iUMN146_1321 (pascalaldo/bigg_models_data): Glycerophospholipid metabolism (part 1 of 2)
Organism: an organism or community that the file does not name
248 reactions and 26 genes.
The model file names no subsystems; reactions are grouped by the subsystem or pathway that their identifiers have in BiGG, VMH, KEGG or MetaCyc, so a group may be only a fragment of its pathway.

1. acyl-(acyl carrier protein):phosphate acyltransferase (C12:0)
   Dodecanoyl-ACP (n-C12:0ACP) + H+ + Phosphate -> acyl carrier protein + Dodecanoly-phosphate (n-C12:0)  (cytosol)
   Genes: UM146_11855 and UM146_11875

2. acyl-phosphate:glycerol-3-phosphate acyltransferase (C12:0)
   Dodecanoly-phosphate (n-C12:0) + Glycerol 3-phosphate -> 1-dodecanoyl-sn-glycerol 3-phosphate + H+ + Phosphate  (cytosol)
   Genes: UM146_01005

3. 1-tetradecanoyl-sn-glycerol 3-phosphate O-acyltransferase (n-C12:0), EC 2.3.1.51
   1-dodecanoyl-sn-glycerol 3-phosphate + Dodecanoyl-ACP (n-C12:0ACP) -> acyl carrier protein + 1,2-didodecanoyl-sn-glycerol 3-phosphate  (cytosol)
   Genes: UM146_01250

4. CDP-diacylglycerol synthetase (n-C12:0), EC 2.7.7.41
   CTP + H+ + 1,2-didodecanoyl-sn-glycerol 3-phosphate -> CDP-1,2-didodecanoylglycerol + Diphosphate  (cytosol)
   Genes: UM146_23680

5. CDP-Diacylglycerol pyrophostatase (n-C12:0), EC 3.6.1.26
   CDP-1,2-didodecanoylglycerol + H2O -> CMP + 2 H+ + 1,2-didodecanoyl-sn-glycerol 3-phosphate  (cytosol)
   Genes: UM146_19820

6. Phosphatidate phosphatase (n-C12:0)
   H2O + 1,2-didodecanoyl-sn-glycerol 3-phosphate -> 1,2-Diacyl-sn-glycerol (didodecanoyl, n-C12:0) + Phosphate  (cytosol)
   Genes: UM146_10380

7. diacylglycerol kinase (n-C12:0)
   1,2-Diacyl-sn-glycerol (didodecanoyl, n-C12:0) + ATP -> ADP + H+ + 1,2-didodecanoyl-sn-glycerol 3-phosphate  (cytosol)
   Genes: UM146_20325

8. Phosphatidylglycerol synthase (n-C12:0), EC 2.7.8.5
   CDP-1,2-didodecanoylglycerol + Glycerol 3-phosphate -> CMP + H+ + Phosphatidylglycerophosphate (didodecanoyl, n-C12:0)  (cytosol)
   Genes: UM146_07620

9. phosphatidylglycerol phosphate phosphatase (n-C14:0), EC 3.1.3.27
   H2O + Phosphatidylglycerophosphate (didodecanoyl, n-C12:0) -> Phosphatidylglycerol (didodecanoyl, n-C12:0) + Phosphate  (cytosol)
   Genes: UM146_10380 or UM146_15270

10. Lysophospholipase L2 (acyltransferase, 2-acyl-glycerophosphoethanolamine, n-C12:0)
   2-Acyl-sn-glycero-3-phosphoethanolamine (n-C12:0) + Phosphatidylglycerol (didodecanoyl, n-C12:0) -> acyl phosphatidylglycerol (n-C12:0) + sn-Glycero-3-phosphoethanolamine  (cytosol)
   Genes: UM146_19260

11. Glycerophosphodiester phosphodiesterase (Glycerophosphoethanolamine), EC 3.1.4.2, 3.1.4.46
   sn-Glycero-3-phosphoethanolamine + H2O -> Ethanolamine + Glycerol 3-phosphate + H+  (cytosol)
   Genes: UM146_17335

12. acyl-phosphate:glycerol-3-phosphate acyltransferase (C14:0)
   Glycerol 3-phosphate + Tetradecanoyl-phosphate (n-C14:0) -> 1-tetradecanoyl-sn-glycerol 3-phosphate + H+ + Phosphate  (cytosol)
   Genes: UM146_01005

13. 1-tetradecanoyl-sn-glycerol 3-phosphate O-acyltransferase (n-C14:0), EC 2.3.1.51
   1-tetradecanoyl-sn-glycerol 3-phosphate + Myristoyl-ACP (n-C14:0ACP) -> acyl carrier protein + 1,2-ditetradecanoyl-sn-glycerol 3-phosphate  (cytosol)
   Genes: UM146_01250

14. CDP-diacylglycerol synthetase (n-C14:0), EC 2.7.7.41
   CTP + H+ + 1,2-ditetradecanoyl-sn-glycerol 3-phosphate -> CDP-1,2-ditetradecanoylglycerol + Diphosphate  (cytosol)
   Genes: UM146_23680

15. CDP-Diacylglycerol pyrophostatase (n-C14:0), EC 3.6.1.26
   CDP-1,2-ditetradecanoylglycerol + H2O -> CMP + 2 H+ + 1,2-ditetradecanoyl-sn-glycerol 3-phosphate  (cytosol)
   Genes: UM146_19820

16. Phosphatidate phosphatase (n-C14:0)
   H2O + 1,2-ditetradecanoyl-sn-glycerol 3-phosphate -> 1,2-Diacyl-sn-glycerol (ditetradecanoyl, n-C14:0) + Phosphate  (cytosol)
   Genes: UM146_10380

17. diacylglycerol kinase (n-C14:0)
   1,2-Diacyl-sn-glycerol (ditetradecanoyl, n-C14:0) + ATP -> ADP + H+ + 1,2-ditetradecanoyl-sn-glycerol 3-phosphate  (cytosol)
   Genes: UM146_20325

18. Phosphatidylglycerol synthase (n-C14:0)
   CDP-1,2-ditetradecanoylglycerol + Glycerol 3-phosphate -> CMP + H+ + Phosphatidylglycerophosphate (ditetradecanoyl, n-C14:0)  (cytosol)
   Genes: UM146_07620

19. phosphatidylglycerol phosphate phosphatase (n-C14:0)
   H2O + Phosphatidylglycerophosphate (ditetradecanoyl, n-C14:0) -> Phosphatidylglycerol (ditetradecanoyl, n-C14:0) + Phosphate  (cytosol)
   Genes: UM146_10380 or UM146_15270

20. Lysophospholipase L2 (acyltransferase, 2-acyl-glycerophosphoethanolamine, n-C14:0)
   2-Acyl-sn-glycero-3-phosphoethanolamine (n-C14:0) + Phosphatidylglycerol (ditetradecanoyl, n-C14:0) -> acyl phosphatidylglycerol (n-C14:0) + sn-Glycero-3-phosphoethanolamine  (cytosol)
   Genes: UM146_19260

21. Lysophospholipase L2 (acyltransferase, 2-acyl-glycerophosphoglycerol, n-C14:0)
   2-Acyl-sn-glycero-3-phosphoglycerol (n-C14:0) + Phosphatidylglycerol (ditetradecanoyl, n-C14:0) -> acyl phosphatidylglycerol (n-C14:0) + Glycerophosphoglycerol  (cytosol)
   Genes: UM146_19260

22. Glycerophosphodiester phosphodiesterase (Glycerophosphoglycerol), EC 3.1.4.46
   Glycerophosphoglycerol + H2O -> Glycerol 3-phosphate + Glycerol + H+  (cytosol)
   Genes: UM146_17335

23. acyl-phosphate:glycerol-3-phosphate acyltransferase (C14:1)
   Glycerol 3-phosphate + Tetradecanoyl-phosphate (n-C14:1) -> 1-tetradec-7-enoyl-sn-glycerol 3-phosphate + H+ + Phosphate  (cytosol)
   Genes: UM146_01005

24. 1-tetradec-7-enoyl-sn-glycerol 3-phosphate O-acyltransferase (n-C14:1), EC 2.3.1.51
   1-tetradec-7-enoyl-sn-glycerol 3-phosphate + cis-tetradec-7-enoyl-[acyl-carrier protein] (n-C14:1) -> acyl carrier protein + 1,2-ditetradec-7-enoyl-sn-glycerol 3-phosphate  (cytosol)
   Genes: UM146_01250

25. CDP-diacylglycerol synthetase (n-C14:1), EC 2.7.7.41
   CTP + H+ + 1,2-ditetradec-7-enoyl-sn-glycerol 3-phosphate -> CDP-1,2-ditetradec-7-enoylglycerol + Diphosphate  (cytosol)
   Genes: UM146_23680

26. CDP-Diacylglycerol pyrophostatase (n-C14:1), EC 3.6.1.26
   CDP-1,2-ditetradec-7-enoylglycerol + H2O -> CMP + 2 H+ + 1,2-ditetradec-7-enoyl-sn-glycerol 3-phosphate  (cytosol)
   Genes: UM146_19820

27. Phosphatidate phosphatase (n-C14:1)
   H2O + 1,2-ditetradec-7-enoyl-sn-glycerol 3-phosphate -> 1,2-Diacyl-sn-glycerol (ditetradec-7-enoyl, n-C14:1) + Phosphate  (cytosol)
   Genes: UM146_10380

28. diacylglycerol kinase (n-C14:1)
   1,2-Diacyl-sn-glycerol (ditetradec-7-enoyl, n-C14:1) + ATP -> ADP + H+ + 1,2-ditetradec-7-enoyl-sn-glycerol 3-phosphate  (cytosol)
   Genes: UM146_20325

29. Phosphatidylglycerol synthase (n-C14:1)
   CDP-1,2-ditetradec-7-enoylglycerol + Glycerol 3-phosphate -> CMP + H+ + Phosphatidylglycerophosphate (ditetradec-7-enoyl, n-C14:1)  (cytosol)
   Genes: UM146_07620

30. phosphatidylglycerol phosphate phosphatase (n-C14:1)
   H2O + Phosphatidylglycerophosphate (ditetradec-7-enoyl, n-C14:1) -> Phosphatidylglycerol (ditetradec-7-enoyl, n-C14:1) + Phosphate  (cytosol)
   Genes: UM146_10380 or UM146_15270

31. Lysophospholipase L2 (acyltransferase, 2-acyl-glycerophosphoethanolamine, n-C14:1)
   2-Acyl-sn-glycero-3-phosphoethanolamine (n-C14:1) + Phosphatidylglycerol (ditetradec-7-enoyl, n-C14:1) -> acyl phosphatidylglycerol (n-C14:1) + sn-Glycero-3-phosphoethanolamine  (cytosol)
   Genes: UM146_19260

32. Lysophospholipase L2 (acyltransferase, 2-acyl-glycerophosphoglycerol, n-C14:1)
   2-Acyl-sn-glycero-3-phosphoglycerol (n-C14:1) + Phosphatidylglycerol (ditetradec-7-enoyl, n-C14:1) -> acyl phosphatidylglycerol (n-C14:1) + Glycerophosphoglycerol  (cytosol)
   Genes: UM146_19260

33. Phosphatidylserine syntase (n-C14:1)
   CDP-1,2-ditetradec-7-enoylglycerol + L-Serine -> CMP + H+ + phosphatidylserine (ditetradec-7-enoyl, n-C14:1)  (cytosol)
   Genes: UM146_03790

34. Phosphatidylserine decarboxylase (n-C14:1)
   H+ + phosphatidylserine (ditetradec-7-enoyl, n-C14:1) -> CO2 + phosphatidylethanolamine (ditetradec-7-enoyl, n-C14:1)  (cytosol)
   Genes: UM146_21050

35. acyl-phosphate:glycerol-3-phosphate acyltransferase (C16:0)
   Glycerol 3-phosphate + Hexadecanoyl-phosphate (n-C16:0) -> 1-hexadecanoyl-sn-glycerol 3-phosphate + H+ + Phosphate  (cytosol)
   Genes: UM146_01005

36. 1-hexadecanoyl-sn-glycerol 3-phosphate O-acyltransferase (n-C16:0), EC 2.3.1.51
   1-hexadecanoyl-sn-glycerol 3-phosphate + Palmitoyl-ACP (n-C16:0ACP) -> acyl carrier protein + 1,2-dihexadecanoyl-sn-glycerol 3-phosphate  (cytosol)
   Genes: UM146_01250

37. CDP-diacylglycerol synthetase (n-C16:0), EC 2.7.7.41
   CTP + H+ + 1,2-dihexadecanoyl-sn-glycerol 3-phosphate -> CDP-1,2-dihexadecanoylglycerol + Diphosphate  (cytosol)
   Genes: UM146_23680

38. CDP-Diacylglycerol pyrophostatase (n-C16:0), EC 3.6.1.26
   CDP-1,2-dihexadecanoylglycerol + H2O -> CMP + 2 H+ + 1,2-dihexadecanoyl-sn-glycerol 3-phosphate  (cytosol)
   Genes: UM146_19820

39. Phosphatidate phosphatase (n-C16:0), EC 3.1.3.4
   H2O + 1,2-dihexadecanoyl-sn-glycerol 3-phosphate -> 1,2-Diacyl-sn-glycerol (dihexadecanoyl, n-C16:0) + Phosphate  (cytosol)
   Genes: UM146_10380

40. diacylglycerol kinase (n-C16:0), EC 2.7.1.107
   1,2-Diacyl-sn-glycerol (dihexadecanoyl, n-C16:0) + ATP -> ADP + H+ + 1,2-dihexadecanoyl-sn-glycerol 3-phosphate  (cytosol)
   Genes: UM146_20325

41. Phosphatidylglycerol synthase (n-C16:0), EC 2.7.8.5
   CDP-1,2-dihexadecanoylglycerol + Glycerol 3-phosphate -> CMP + H+ + Phosphatidylglycerophosphate (dihexadecanoyl, n-C16:0)  (cytosol)
   Genes: UM146_07620

42. phosphatidylglycerol phosphate phosphatase (n-C16:0), EC 3.1.3.27
   H2O + Phosphatidylglycerophosphate (dihexadecanoyl, n-C16:0) -> Phosphatidylglycerol (dihexadecanoyl, n-C16:0) + Phosphate  (cytosol)
   Genes: UM146_15270 or UM146_10380

43. Lysophospholipase L2 (acyltransferase, 2-acyl-glycerophosphoethanolamine, n-C16:0)
   2-Acyl-sn-glycero-3-phosphoethanolamine (n-C16:0) + Phosphatidylglycerol (dihexadecanoyl, n-C16:0) -> acyl phosphatidylglycerol (n-C16:0) + sn-Glycero-3-phosphoethanolamine  (cytosol)
   Genes: UM146_19260

44. Lysophospholipase L2 (acyltransferase, 2-acyl-glycerophosphoglycerol, n-C16:0)
   2-Acyl-sn-glycero-3-phosphoglycerol (n-C16:0) + Phosphatidylglycerol (dihexadecanoyl, n-C16:0) -> acyl phosphatidylglycerol (n-C16:0) + Glycerophosphoglycerol  (cytosol)
   Genes: UM146_19260

45. Phosphatidylserine syntase (n-C16:0), EC 2.7.8.8
   CDP-1,2-dihexadecanoylglycerol + L-Serine -> CMP + H+ + phosphatidylserine (dihexadecanoyl, n-C16:0)  (cytosol)
   Genes: UM146_03790

46. Phosphatidylserine decarboxylase (n-C16:0), EC 4.1.1.65
   H+ + phosphatidylserine (dihexadecanoyl, n-C16:0) -> CO2 + phosphatidylethanolamine (dihexadecanoyl, n-C16:0)  (cytosol)
   Genes: UM146_21050

47. acyl-phosphate:glycerol-3-phosphate acyltransferase (C16:1)
   Glycerol 3-phosphate + Hexadecanoyl-phosphate (n-C16:1) -> 1-hexadec-9-enoyl-sn-glycerol 3-phosphate + H+ + Phosphate  (cytosol)
   Genes: UM146_01005

48. 1-hexadec-7-enoyl-sn-glycerol 3-phosphate O-acyltransferase (n-C16:1), EC 2.3.1.51
   1-hexadec-9-enoyl-sn-glycerol 3-phosphate + cis-hexadec-9-enoyl-[acyl-carrier protein] (n-C16:1) -> acyl carrier protein + 1,2-dihexadec-9-enoyl-sn-glycerol 3-phosphate  (cytosol)
   Genes: UM146_01250

49. CDP-diacylglycerol synthetase (n-C16:1), EC 2.7.7.41
   CTP + H+ + 1,2-dihexadec-9-enoyl-sn-glycerol 3-phosphate -> CDP-1,2-dihexadec-9-enoylglycerol + Diphosphate  (cytosol)
   Genes: UM146_23680

50. CDP-Diacylglycerol pyrophostatase (n-C16:1), EC 3.6.1.26
   CDP-1,2-dihexadec-9-enoylglycerol + H2O -> CMP + 2 H+ + 1,2-dihexadec-9-enoyl-sn-glycerol 3-phosphate  (cytosol)
   Genes: UM146_19820

51. Phosphatidate phosphatase (n-C16:1)
   H2O + 1,2-dihexadec-9-enoyl-sn-glycerol 3-phosphate -> 1,2-Diacyl-sn-glycerol (dihexadec-9-enoyl, n-C16:1) + Phosphate  (cytosol)
   Genes: UM146_10380

52. diacylglycerol kinase (n-C16:1)
   1,2-Diacyl-sn-glycerol (dihexadec-9-enoyl, n-C16:1) + ATP -> ADP + H+ + 1,2-dihexadec-9-enoyl-sn-glycerol 3-phosphate  (cytosol)
   Genes: UM146_20325

53. Phosphatidylglycerol synthase (n-C16:1), EC 2.7.8.5
   CDP-1,2-dihexadec-9-enoylglycerol + Glycerol 3-phosphate -> CMP + H+ + Phosphatidylglycerophosphate (dihexadec-9-enoyl, n-C16:1)  (cytosol)
   Genes: UM146_07620

54. phosphatidylglycerol phosphate phosphatase (n-C16:1), EC 3.1.3.27
   H2O + Phosphatidylglycerophosphate (dihexadec-9-enoyl, n-C16:1) -> Phosphatidylglycerol (dihexadec-9-enoyl, n-C16:1) + Phosphate  (cytosol)
   Genes: UM146_10380 or UM146_15270

55. cyclopropane fatty acid synthase (Phosphatidylglycerol, n-C16:0), EC 2.1.1.79
   2 S-Adenosyl-L-methionine + Phosphatidylglycerol (dihexadec-9-enoyl, n-C16:1) -> 2 S-Adenosyl-L-homocysteine + cyclopropane phosphatidylglycerol (dihexadec-9,10-cyclo-anoyl, n-C16:0 cyclo) + 2 H+  (cytosol)
   Genes: UM146_08840

56. Lysophospholipase L2 (acyltransferase, 2-acyl-glycerophosphoethanolamine, n-C16:1)
   2-Acyl-sn-glycero-3-phosphoethanolamine (n-C16:1) + Phosphatidylglycerol (dihexadec-9-enoyl, n-C16:1) -> acyl phosphatidylglycerol (n-C16:1) + sn-Glycero-3-phosphoethanolamine  (cytosol)
   Genes: UM146_19260

57. Lysophospholipase L2 (acyltransferase, 2-acyl-glycerophosphoglycerol, n-C16:1)
   2-Acyl-sn-glycero-3-phosphoglycerol (n-C16:1) + Phosphatidylglycerol (dihexadec-9-enoyl, n-C16:1) -> acyl phosphatidylglycerol (n-C16:1) + Glycerophosphoglycerol  (cytosol)
   Genes: UM146_19260

58. Phosphatidylserine syntase (n-C16:1), EC 2.7.8.8
   CDP-1,2-dihexadec-9-enoylglycerol + L-Serine -> CMP + H+ + phosphatidylserine (dihexadec-9-enoyl, n-C16:1)  (cytosol)
   Genes: UM146_03790

59. Phosphatidylserine decarboxylase (n-C16:1), EC 4.1.1.65
   H+ + phosphatidylserine (dihexadec-9-enoyl, n-C16:1) -> CO2 + phosphatidylethanolamine (dihexadec-9enoyl, n-C16:1)  (cytosol)
   Genes: UM146_21050

60. cyclopropane fatty acid synthase (Phosphatidylethanolamine, n-C16:0), EC 2.1.1.79
   2 S-Adenosyl-L-methionine + phosphatidylethanolamine (dihexadec-9enoyl, n-C16:1) -> 2 S-Adenosyl-L-homocysteine + cyclopropane phosphatidylethanolamine (dihexadec-9,10-cyclo-anoyl, n-C16:0 cyclo) + 2 H+  (cytosol)
   Genes: UM146_08840

61. acyl-phosphate:glycerol-3-phosphate acyltransferase (C18:0)
   Glycerol 3-phosphate + Octadecanoyl-phosphate (n-C18:0) -> 1-octadecanoyl-sn-glycerol 3-phosphate + H+ + Phosphate  (cytosol)
   Genes: UM146_01005

62. 1-octadecanoyl-sn-glycerol 3-phosphate O-acyltransferase (n-C18:0), EC 2.3.1.51
   1-octadecanoyl-sn-glycerol 3-phosphate + Octadecanoyl-ACP (n-C18:0ACP) -> acyl carrier protein + 1,2-dioctadecanoyl-sn-glycerol 3-phosphate  (cytosol)
   Genes: UM146_01250

63. CDP-diacylglycerol synthetase (n-C18:0), EC 2.7.7.41
   CTP + H+ + 1,2-dioctadecanoyl-sn-glycerol 3-phosphate -> CDP-1,2-dioctadecanoylglycerol + Diphosphate  (cytosol)
   Genes: UM146_23680

64. CDP-Diacylglycerol pyrophostatase (n-C18:0), EC 3.6.1.26
   CDP-1,2-dioctadecanoylglycerol + H2O -> CMP + 2 H+ + 1,2-dioctadecanoyl-sn-glycerol 3-phosphate  (cytosol)
   Genes: UM146_19820

65. Phosphatidate phosphatase (n-C18:0)
   H2O + 1,2-dioctadecanoyl-sn-glycerol 3-phosphate -> 1,2-Diacyl-sn-glycerol (dioctadecanoyl, n-C18:0) + Phosphate  (cytosol)
   Genes: UM146_10380

66. diacylglycerol kinase (n-C18:0)
   1,2-Diacyl-sn-glycerol (dioctadecanoyl, n-C18:0) + ATP -> ADP + H+ + 1,2-dioctadecanoyl-sn-glycerol 3-phosphate  (cytosol)
   Genes: UM146_20325

67. Phosphatidylglycerol synthase (n-C18:0), EC 2.7.8.5
   CDP-1,2-dioctadecanoylglycerol + Glycerol 3-phosphate -> CMP + H+ + Phosphatidylglycerophosphate (dioctadecanoyl, n-C18:0)  (cytosol)
   Genes: UM146_07620

68. phosphatidylglycerol phosphate phosphatase (n-C18:0), EC 3.1.3.27
   H2O + Phosphatidylglycerophosphate (dioctadecanoyl, n-C18:0) -> Phosphatidylglycerol (dioctadecanoyl, n-C18:0) + Phosphate  (cytosol)
   Genes: UM146_15270 or UM146_10380

69. Lysophospholipase L2 (acyltransferase, 2-acyl-glycerophosphoethanolamine, n-C18:0)
   2-Acyl-sn-glycero-3-phosphoethanolamine (n-C18:0) + Phosphatidylglycerol (dioctadecanoyl, n-C18:0) -> acyl phosphatidylglycerol (n-C18:0) + sn-Glycero-3-phosphoethanolamine  (cytosol)
   Genes: UM146_19260

70. Lysophospholipase L2 (acyltransferase, 2-acyl-glycerophosphoglycerol, n-C18:0)
   2-Acyl-sn-glycero-3-phosphoglycerol (n-C18:0) + Phosphatidylglycerol (dioctadecanoyl, n-C18:0) -> acyl phosphatidylglycerol (n-C18:0) + Glycerophosphoglycerol  (cytosol)
   Genes: UM146_19260

71. Phosphatidylserine syntase (n-C18:0), EC 2.7.8.8
   CDP-1,2-dioctadecanoylglycerol + L-Serine -> CMP + H+ + phosphatidylserine (dioctadecanoyl, n-C18:0)  (cytosol)
   Genes: UM146_03790

72. Phosphatidylserine decarboxylase (n-C18:0), EC 4.1.1.65
   H+ + phosphatidylserine (dioctadecanoyl, n-C18:0) -> CO2 + phosphatidylethanolamine (dioctadecanoyl, n-C18:0)  (cytosol)
   Genes: UM146_21050

73. acyl-phosphate:glycerol-3-phosphate acyltransferase (C18:1)
   Glycerol 3-phosphate + Octadecanoyl-phosphate (n-C18:1) -> 1-octadec-11-enoyl-sn-glycerol 3-phosphate + H+ + Phosphate  (cytosol)
   Genes: UM146_01005

74. 1-octadec-7-enoyl-sn-glycerol 3-phosphate O-acyltransferase (n-C18:1), EC 2.3.1.51
   1-octadec-11-enoyl-sn-glycerol 3-phosphate + cis-octadec-11-enoyl-[acyl-carrier protein] (n-C18:1) -> acyl carrier protein + 1,2-dioctadec-11-enoyl-sn-glycerol 3-phosphate  (cytosol)
   Genes: UM146_01250

75. CDP-diacylglycerol synthetase (n-C18:1), EC 2.7.7.41
   CTP + H+ + 1,2-dioctadec-11-enoyl-sn-glycerol 3-phosphate -> CDP-1,2-dioctadec-11-enoylglycerol + Diphosphate  (cytosol)
   Genes: UM146_23680

76. CDP-Diacylglycerol pyrophostatase (n-C18:1), EC 3.6.1.26
   CDP-1,2-dioctadec-11-enoylglycerol + H2O -> CMP + 2 H+ + 1,2-dioctadec-11-enoyl-sn-glycerol 3-phosphate  (cytosol)
   Genes: UM146_19820

77. Phosphatidate phosphatase (n-C18:1)
   H2O + 1,2-dioctadec-11-enoyl-sn-glycerol 3-phosphate -> 1,2-Diacyl-sn-glycerol (dioctadec-11-enoyl, n-C18:1) + Phosphate  (cytosol)
   Genes: UM146_10380

78. diacylglycerol kinase (n-C18:1)
   1,2-Diacyl-sn-glycerol (dioctadec-11-enoyl, n-C18:1) + ATP -> ADP + H+ + 1,2-dioctadec-11-enoyl-sn-glycerol 3-phosphate  (cytosol)
   Genes: UM146_20325

79. Phosphatidylglycerol synthase (n-C18:1), EC 2.7.8.5
   CDP-1,2-dioctadec-11-enoylglycerol + Glycerol 3-phosphate -> CMP + H+ + Phosphatidylglycerophosphate (dioctadec-11-enoyl, n-C18:1)  (cytosol)
   Genes: UM146_07620

80. phosphatidylglycerol phosphate phosphatase (n-C18:1), EC 3.1.3.27
   H2O + Phosphatidylglycerophosphate (dioctadec-11-enoyl, n-C18:1) -> Phosphatidylglycerol (dioctadec-11-enoyl, n-C18:1) + Phosphate  (cytosol)
   Genes: UM146_10380 or UM146_15270

81. cyclopropane fatty acid synthase (Phosphatidylglycerol, n-C18:0), EC 2.1.1.79
   2 S-Adenosyl-L-methionine + Phosphatidylglycerol (dioctadec-11-enoyl, n-C18:1) -> 2 S-Adenosyl-L-homocysteine + cyclopropane phosphatidylglycerol (dioctadec-11,12-cyclo-anoyl, n-C18:0 cyclo) + 2 H+  (cytosol)
   Genes: UM146_08840

82. Lysophospholipase L2 (acyltransferase, 2-acyl-glycerophosphoethanolamine, n-C18:1)
   2-Acyl-sn-glycero-3-phosphoethanolamine (n-C18:1) + Phosphatidylglycerol (dioctadec-11-enoyl, n-C18:1) -> acyl phosphatidylglycerol (n-C18:1) + sn-Glycero-3-phosphoethanolamine  (cytosol)
   Genes: UM146_19260

83. Lysophospholipase L2 (acyltransferase, 2-acyl-glycerophosphoglycerol, n-C18:1)
   2-Acyl-sn-glycero-3-phosphoglycerol (n-C18:1) + Phosphatidylglycerol (dioctadec-11-enoyl, n-C18:1) -> acyl phosphatidylglycerol (n-C18:1) + Glycerophosphoglycerol  (cytosol)
   Genes: UM146_19260

84. Phosphatidylserine syntase (n-C18:1), EC 2.7.8.8
   CDP-1,2-dioctadec-11-enoylglycerol + L-Serine -> CMP + H+ + phosphatidylserine (dioctadec-11-enoyl, n-C18:1)  (cytosol)
   Genes: UM146_03790

85. Phosphatidylserine decarboxylase (n-C18:1), EC 4.1.1.65
   H+ + phosphatidylserine (dioctadec-11-enoyl, n-C18:1) -> CO2 + phosphatidylethanolamine (dioctadec-11-enoyl, n-C18:1)  (cytosol)
   Genes: UM146_21050

86. cyclopropane fatty acid synthase (Phosphatidylethanolamine, n-C18:0), EC 2.1.1.79
   2 S-Adenosyl-L-methionine + phosphatidylethanolamine (dioctadec-11-enoyl, n-C18:1) -> 2 S-Adenosyl-L-homocysteine + cyclopropane phosphatidylethanolamine (dioctadec-11,12-cyclo-anoyl, n-C18:0 cyclo) + 2 H+  (cytosol)
   Genes: UM146_08840

87. glycerol-3-phosphate acyltransferase (C12:0), EC 2.3.1.15
   Dodecanoyl-ACP (n-C12:0ACP) + Glycerol 3-phosphate -> 1-dodecanoyl-sn-glycerol 3-phosphate + acyl carrier protein  (cytosol)
   Genes: UM146_11855 and UM146_20320

88. glycerol-3-phosphate acyltransferase (C14:0), EC 2.3.1.15
   Glycerol 3-phosphate + Myristoyl-ACP (n-C14:0ACP) -> 1-tetradecanoyl-sn-glycerol 3-phosphate + acyl carrier protein  (cytosol)
   Genes: UM146_11855 and UM146_20320

89. glycerol-3-phosphate acyltransferase (C14:1), EC 2.3.1.15
   Glycerol 3-phosphate + cis-tetradec-7-enoyl-[acyl-carrier protein] (n-C14:1) -> 1-tetradec-7-enoyl-sn-glycerol 3-phosphate + acyl carrier protein  (cytosol)
   Genes: UM146_11855 and UM146_20320

90. glycerol-3-phosphate acyltransferase (C16:0), EC 2.3.1.15
   Glycerol 3-phosphate + Palmitoyl-ACP (n-C16:0ACP) -> 1-hexadecanoyl-sn-glycerol 3-phosphate + acyl carrier protein  (cytosol)
   Genes: UM146_11855 and UM146_20320

91. glycerol-3-phosphate acyltransferase (C16:1), EC 2.3.1.15
   Glycerol 3-phosphate + cis-hexadec-9-enoyl-[acyl-carrier protein] (n-C16:1) -> 1-hexadec-9-enoyl-sn-glycerol 3-phosphate + acyl carrier protein  (cytosol)
   Genes: UM146_11855 and UM146_20320

92. glycerol-3-phosphate acyltransferase (C18:0), EC 2.3.1.15
   Glycerol 3-phosphate + Octadecanoyl-ACP (n-C18:0ACP) -> 1-octadecanoyl-sn-glycerol 3-phosphate + acyl carrier protein  (cytosol)
   Genes: UM146_11855 and UM146_20320

93. glycerol-3-phosphate acyltransferase (C18:1), EC 2.3.1.15
   Glycerol 3-phosphate + cis-octadec-11-enoyl-[acyl-carrier protein] (n-C18:1) -> 1-octadec-11-enoyl-sn-glycerol 3-phosphate + acyl carrier protein  (cytosol)
   Genes: UM146_11855 and UM146_20320

94. Phosphatidylserine syntase (n-C14:0)
   CDP-1,2-ditetradecanoylglycerol + L-Serine -> CMP + H+ + phosphatidylserine (ditetradecanoyl, n-C14:0)  (cytosol)
   Genes: UM146_03790

95. Phosphatidylserine decarboxylase (n-C14:0)
   H+ + phosphatidylserine (ditetradecanoyl, n-C14:0) -> CO2 + phosphatidylethanolamine (ditetradecanoyl, n-C14:0)  (cytosol)
   Genes: UM146_21050

96. Lysophospholipase L2 (acyltransferase, 2-acyl-glycerophosphoglycerol, n-C12:0)
   2-Acyl-sn-glycero-3-phosphoglycerol (n-C12:0) + Phosphatidylglycerol (didodecanoyl, n-C12:0) -> acyl phosphatidylglycerol (n-C12:0) + Glycerophosphoglycerol  (cytosol)
   Genes: UM146_19260

97. Phosphatidylserine syntase (n-C12:0), EC 2.7.8.8
   CDP-1,2-didodecanoylglycerol + L-Serine -> CMP + H+ + phosphatidylserine (didodecanoyl, n-C12:0)  (cytosol)
   Genes: UM146_03790

98. Phosphatidylserine decarboxylase (n-C12:0), EC 4.1.1.65
   H+ + phosphatidylserine (didodecanoyl, n-C12:0) -> CO2 + phosphatidylethanolamine (didodecanoyl, n-C12:0)  (cytosol)
   Genes: UM146_21050

99. acylphosphatase (C12:0)
   Dodecanoly-phosphate (n-C12:0) + H2O -> Dodecanoate (n-C12:0) + 2 H+ + Phosphate  (cytosol)
   Genes: UM146_12735

100. 2-acyl-glycerophospho-ethanolamine acyltransferase (n-C12:0)
   2-Acyl-sn-glycero-3-phosphoethanolamine (n-C12:0) + ATP + Dodecanoate (n-C12:0) -> AMP + phosphatidylethanolamine (didodecanoyl, n-C12:0) + Diphosphate  (cytosol)
   Genes: UM146_02245

101. 2-acyl-glycerophospho-glycerol acyltransferase (n-C12:0)
   2-Acyl-sn-glycero-3-phosphoglycerol (n-C12:0) + ATP + Dodecanoate (n-C12:0) -> AMP + Phosphatidylglycerol (didodecanoyl, n-C12:0) + Diphosphate  (cytosol)
   Genes: UM146_02245

102. acyl-(acyl carrier protein):phosphate acyltransferase (C14:0)
   H+ + Myristoyl-ACP (n-C14:0ACP) + Phosphate -> acyl carrier protein + Tetradecanoyl-phosphate (n-C14:0)  (cytosol)
   Genes: UM146_11855 and UM146_11875

103. acylphosphatase (C14:0)
   H2O + Tetradecanoyl-phosphate (n-C14:0) -> 2 H+ + Phosphate + tetradecanoate (n-C14:0)  (cytosol)
   Genes: UM146_12735

104. 2-acyl-glycerophospho-ethanolamine acyltransferase (n-C14:0)
   2-Acyl-sn-glycero-3-phosphoethanolamine (n-C14:0) + ATP + tetradecanoate (n-C14:0) -> AMP + phosphatidylethanolamine (ditetradecanoyl, n-C14:0) + Diphosphate  (cytosol)
   Genes: UM146_02245

105. 2-acyl-glycerophospho-glycerol acyltransferase (n-C14:0)
   2-Acyl-sn-glycero-3-phosphoglycerol (n-C14:0) + ATP + tetradecanoate (n-C14:0) -> AMP + Phosphatidylglycerol (ditetradecanoyl, n-C14:0) + Diphosphate  (cytosol)
   Genes: UM146_02245

106. acyl-(acyl carrier protein):phosphate acyltransferase (C14:1)
   H+ + Phosphate + cis-tetradec-7-enoyl-[acyl-carrier protein] (n-C14:1) -> acyl carrier protein + Tetradecanoyl-phosphate (n-C14:1)  (cytosol)
   Genes: UM146_11855 and UM146_11875

107. acylphosphatase (C14:1)
   H2O + Tetradecanoyl-phosphate (n-C14:1) -> 2 H+ + Phosphate + tetradecenoate (n-C14:1)  (cytosol)
   Genes: UM146_12735

108. 2-acyl-glycerophospho-ethanolamine acyltransferase (n-C14:1)
   2-Acyl-sn-glycero-3-phosphoethanolamine (n-C14:1) + ATP + tetradecenoate (n-C14:1) -> AMP + phosphatidylethanolamine (ditetradec-7-enoyl, n-C14:1) + Diphosphate  (cytosol)
   Genes: UM146_02245

109. 2-acyl-glycerophospho-glycerol acyltransferase (n-C14:1)
   2-Acyl-sn-glycero-3-phosphoglycerol (n-C14:1) + ATP + tetradecenoate (n-C14:1) -> AMP + Phosphatidylglycerol (ditetradec-7-enoyl, n-C14:1) + Diphosphate  (cytosol)
   Genes: UM146_02245

110. acyl-(acyl carrier protein):phosphate acyltransferase (C16:0)
   H+ + Palmitoyl-ACP (n-C16:0ACP) + Phosphate -> acyl carrier protein + Hexadecanoyl-phosphate (n-C16:0)  (cytosol)
   Genes: UM146_11855 and UM146_11875

111. acylphosphatase (C16:0)
   H2O + Hexadecanoyl-phosphate (n-C16:0) -> 2 H+ + Hexadecanoate (n-C16:0) + Phosphate  (cytosol)
   Genes: UM146_12735

112. 2-acyl-glycerophospho-ethanolamine acyltransferase (n-C16:0), EC 2.3.1.40
   2-Acyl-sn-glycero-3-phosphoethanolamine (n-C16:0) + ATP + Hexadecanoate (n-C16:0) -> AMP + phosphatidylethanolamine (dihexadecanoyl, n-C16:0) + Diphosphate  (cytosol)
   Genes: UM146_02245

113. 2-acyl-glycerophospho-glycerol acyltransferase (n-C16:0)
   2-Acyl-sn-glycero-3-phosphoglycerol (n-C16:0) + ATP + Hexadecanoate (n-C16:0) -> AMP + Phosphatidylglycerol (dihexadecanoyl, n-C16:0) + Diphosphate  (cytosol)
   Genes: UM146_02245

114. acyl-(acyl carrier protein):phosphate acyltransferase (C16:1)
   H+ + cis-hexadec-9-enoyl-[acyl-carrier protein] (n-C16:1) + Phosphate -> acyl carrier protein + Hexadecanoyl-phosphate (n-C16:1)  (cytosol)
   Genes: UM146_11855 and UM146_11875

115. acylphosphatase (C16:1)
   H2O + Hexadecanoyl-phosphate (n-C16:1) -> 2 H+ + Hexadecenoate (n-C16:1) + Phosphate  (cytosol)
   Genes: UM146_12735

116. 2-acyl-glycerophospho-ethanolamine acyltransferase (n-C16:1)
   2-Acyl-sn-glycero-3-phosphoethanolamine (n-C16:1) + ATP + Hexadecenoate (n-C16:1) -> AMP + phosphatidylethanolamine (dihexadec-9enoyl, n-C16:1) + Diphosphate  (cytosol)
   Genes: UM146_02245

117. 2-acyl-glycerophospho-glycerol acyltransferase (n-C16:1)
   2-Acyl-sn-glycero-3-phosphoglycerol (n-C16:1) + ATP + Hexadecenoate (n-C16:1) -> AMP + Phosphatidylglycerol (dihexadec-9-enoyl, n-C16:1) + Diphosphate  (cytosol)
   Genes: UM146_02245

118. acyl-(acyl carrier protein):phosphate acyltransferase (C18:0)
   H+ + Octadecanoyl-ACP (n-C18:0ACP) + Phosphate -> acyl carrier protein + Octadecanoyl-phosphate (n-C18:0)  (cytosol)
   Genes: UM146_11855 and UM146_11875

119. acylphosphatase (C18:0)
   H2O + Octadecanoyl-phosphate (n-C18:0) -> 2 H+ + octadecanoate (n-C18:0) + Phosphate  (cytosol)
   Genes: UM146_12735

120. 2-acyl-glycerophospho-ethanolamine acyltransferase (n-C18:0), EC 2.3.1.40
   2-Acyl-sn-glycero-3-phosphoethanolamine (n-C18:0) + ATP + octadecanoate (n-C18:0) -> AMP + phosphatidylethanolamine (dioctadecanoyl, n-C18:0) + Diphosphate  (cytosol)
   Genes: UM146_02245

121. 2-acyl-glycerophospho-glycerol acyltransferase (n-C18:0)
   2-Acyl-sn-glycero-3-phosphoglycerol (n-C18:0) + ATP + octadecanoate (n-C18:0) -> AMP + Phosphatidylglycerol (dioctadecanoyl, n-C18:0) + Diphosphate  (cytosol)
   Genes: UM146_02245

122. acyl-(acyl carrier protein):phosphate acyltransferase (C18:1)
   H+ + cis-octadec-11-enoyl-[acyl-carrier protein] (n-C18:1) + Phosphate -> acyl carrier protein + Octadecanoyl-phosphate (n-C18:1)  (cytosol)
   Genes: UM146_11855 and UM146_11875

123. acylphosphatase (C18:1)
   H2O + Octadecanoyl-phosphate (n-C18:1) -> 2 H+ + octadecenoate (n-C18:1) + Phosphate  (cytosol)
   Genes: UM146_12735

124. 2-acyl-glycerophospho-ethanolamine acyltransferase (n-C18:1)
   2-Acyl-sn-glycero-3-phosphoethanolamine (n-C18:1) + ATP + octadecenoate (n-C18:1) -> AMP + phosphatidylethanolamine (dioctadec-11-enoyl, n-C18:1) + Diphosphate  (cytosol)
   Genes: UM146_02245